One subsystem of reconC (resendislab/Modeling_Heterogeneity_Cancer_Metabolism_MICOM), a genome-scale metabolic model of Homo sapiens: 6 reactions and 8 genes.

1. L-alanine transaminase, EC 2.6.1.2
   2-oxoglutarate(2-) + L-alanine <-> pyruvate + L-glutamate(1-)  (cytoplasm)
   Genes: GPT2 [HGNC:18062] or GPT [HGNC:4552]
   Evidence: PMID 11863375

2. carbamoyl-phosphate synthase (ammonia) (mitochondria, EC 6.3.4.16
   2 ATP(4-) + hydrogencarbonate + ammonium -> 2 proton + 2 ADP(3-) + hydrogenphosphate + carbamoyl phosphate(2-)  (mitochondrion)
   Genes: CPS1 [HGNC:2323]
   Evidence: PMID 10347186, 12853138

3. glutaminase (mitochondrial), EC 3.5.1.2
   water + L-glutamine -> L-glutamate(1-) + ammonium  (mitochondrion)
   Genes: GLS2 [HGNC:29570] or GLS [HGNC:4331]
   Evidence: PMID 10719215, 12579526

4. glutamate dehydrogenase (NAD) (mitochondrial), EC 1.4.1.3
   water + NAD(1-) + L-glutamate(1-) <-> proton + 2-oxoglutarate(2-) + NADH(2-) + ammonium  (mitochondrion)
   Genes: GLUD1 [HGNC:4335] or GLUD2 [HGNC:4336]
   Evidence: PMID 12324473, 3368458

5. glutamate dehydrogenase (NADP), mitochondrial, EC 1.4.1.4
   water + NADP(3-) + L-glutamate(1-) <-> proton + NADPH(4-) + 2-oxoglutarate(2-) + ammonium  (mitochondrion)
   Genes: GLUD1 [HGNC:4335] or GLUD2 [HGNC:4336]
   Evidence: PMID 12324473, 3368458

6. 1-pyrroline-5-carboxylate dehydrogenase, mitochondrial, EC 1.5.1.12
   2 water + NAD(1-) + 1-pyrroline-5-carboxylate -> proton + NADH(2-) + L-glutamate(1-)  (mitochondrion)
   Genes: ALDH4A1 [HGNC:406]
   Evidence: PMID 8621661, 9700195

Subsystem: Glutamate metabolism